Threonine and Homoserine Biosynthesis in Streptococcus thermophilus CNRZ1066
Subsystem of Streptococcus thermophilus CNRZ1066 SEED model (ModelSEED/ProjectNotebooks), a genome-scale metabolic model of Streptococcus thermophilus CNRZ1066. It holds 4 reactions and 4 genes.

reaction | equation | compartment | EC | gene rule | PMID
rxn00337: ATP:L-aspartate 4-phosphotransferase | ATP + L-Aspartate + H+ <=> ADP + 4-Phospho-L-aspartate | cytosol | 2.7.2.4 | peg.1445 | -
rxn01643: L-Aspartate-4-semialdehyde:NADP+ oxidoreductase (phosphorylating) | NADPH + 4-Phospho-L-aspartate => NADP + Phosphate + L-Aspartate4-semialdehyde | cytosol | 1.2.1.11 | peg.23 | -
rxn01301: L-Homoserine:NAD+ oxidoreductase | NAD + L-Homoserine <=> NADH + H+ + L-Aspartate4-semialdehyde | cytosol | 1.1.1.3 | peg.111 | -
rxn01069: O-Phospho-L-homoserine phospho-lyase (adding water) | H2O + O-Phospho-L-homoserine => Phosphate + H+ + L-Threonine | cytosol | 4.2.3.1 | peg.1274 | -